De Novo Triacylglycerol Biosynthesis TG(18:3(6Z,9Z,12Z)/24:0/18:3(9Z,12Z,15Z)) (SMP0024495, PW025370)

Organism: Homo sapiens
Category: Metabolite Pathway / Metabolic

Description:
A triglyceride (TG, triacylglycerol, TAG, or triacylglyceride) is an ester derived from glycerol and three fatty acids. Triglycerides are the main constituents of body fat in humans and other animals, as well as vegetable fat. They are also present in the blood to enable the bidirectional transference of adipose fat and blood glucose from the liver, and are a major component of human skin oils. (Wikipedia) De novo biosynthesis of triglycerides is also known as the phosphatidic acid pathway, and it is mainly associated with the liver and adipose tissue. All membrane-localized enzymes are coloured dark green in the image. First, dihydroxyacetone phosphate (or glycerone phosphate) from glycolysis is used by the cytosolic enzyme glycerol-3-phosphate dehydrogenase [NAD(+)] to synthesize sn-glycerol 3-phosphate. Second, the mitochondrial outer membrane enzyme glycerol-3-phosphate acyltransferase esterifies an acyl-group to the sn-1 position of sn-glycerol 3-phosphate to form 1-acyl-sn-glycerol 3-phosphate (lysophosphatidic acid or LPA). The next three steps are localized to the endoplasmic reticulum membrane. The enzyme 1-acyl-sn-glycerol-3-phosphate acyltransferase converts LPA into phosphatidic acid (1,2-diacyl-sn-glycerol 3-phosphate) by esterifying an acyl-group to the sn-2 position of the glycerol backbone. Next, magnesium-dependent phosphatidate phosphatase catalyzes the conversion of phosphatidic acid into diacylglycerol. Last, the enzyme diacylglycerol O-acyltransferase synthesizes triacylglycerol from diacylglycerol and a fatty acyl-CoA.

Proteins:
Glycerol-3-phosphate acyltransferase 1, mitochondrial (GPAM, Q9HCL2); Glycerol-3-phosphate dehydrogenase [NAD(+)], cytoplasmic (GPD1, P21695); 1-acyl-sn-glycerol-3-phosphate acyltransferase alpha (AGPAT1, Q99943); Diacylglycerol O-acyltransferase 1 (DGAT1, O75907); Phosphatidate phosphatase LPIN1 (LPIN1, Q14693)

Metabolites:
Coenzyme A; DG(18:3(6Z,9Z,12Z)/24:0/0:0); Dihydroxyacetone phosphate; Glycerol 3-phosphate; Hydrogen Ion; LPA(18:3(6Z,9Z,12Z)/0:0); NAD; NADH; PA(18:3(6Z,9Z,12Z)/24:0); Phosphate; TG(18:3(6Z,9Z,12Z)/24:0/18:3(9Z,12Z,15Z)); Tetracosanoyl-CoA; Water; alpha-Linolenoyl-CoA; gamma-Linolenoyl-CoA

Reactions:
1. NADH + Dihydroxyacetone phosphate + Hydrogen Ion => NAD + Glycerol 3-phosphate; catalysed by Glycerol-3-phosphate dehydrogenase [NAD(+)], cytoplasmic (GPD1)
2. gamma-Linolenoyl-CoA + Glycerol 3-phosphate => Coenzyme A + LPA(18:3(6Z,9Z,12Z)/0:0); catalysed by Glycerol-3-phosphate acyltransferase 1, mitochondrial (GPAM)
3. Tetracosanoyl-CoA + LPA(18:3(6Z,9Z,12Z)/0:0) => Coenzyme A + PA(18:3(6Z,9Z,12Z)/24:0); catalysed by 1-acyl-sn-glycerol-3-phosphate acyltransferase alpha (AGPAT1)
4. Water + PA(18:3(6Z,9Z,12Z)/24:0) => DG(18:3(6Z,9Z,12Z)/24:0/0:0) + Phosphate; catalysed by Phosphatidate phosphatase LPIN1 (LPIN1)
5. alpha-Linolenoyl-CoA + DG(18:3(6Z,9Z,12Z)/24:0/0:0) => Coenzyme A + TG(18:3(6Z,9Z,12Z)/24:0/18:3(9Z,12Z,15Z)); catalysed by Diacylglycerol O-acyltransferase 1 (DGAT1)

Linked pathways:
Glycolysis via Dihydroxyacetone phosphate

References:
PMID 18238778, PMID 21873652, PMID 16214399, PMID 8944226, PMID 24549054, PMID 7772607, PMID 14702039, PMID 17974005